Path2Models BMID000000141737: Biotin metabolism
Organism: Francisella tularensis subsp. holarctica (strain FTNF002-00 / FTA)
16 reactions and 11 genes.
The model assigns no subsystems; reactions are grouped by the KEGG pathway of their KEGG reaction, so a group may be only a fragment of its pathway. Arrows are two-way because the pipeline did not curate directions.

reaction | equation | compartment | EC | gene rule | PMID
Biotinyl-5'-AMP:apo-[carboxylase] ligase (AMP-forming) | H(+) + AMP + Holo-[carboxylase] ⇌ biotinyl-5'-AMP + Apo-[carboxylase] | intracellular | 6.3.4.10, 6.3.4.11, 6.3.4.15, 6.3.4.9 | FTA_1349 or FTA_1671 | -
biotin:CoA ligase (AMP-forming) | H(+) + ATP + biotin ⇌ diphosphate(3-) + biotinyl-5'-AMP | intracellular | 6.2.1.11, 6.3.4.10, 6.3.4.11, 6.3.4.15, 6.3.4.9 | FTA_1349 or FTA_1671 | -
7,8-Diaminononanoate:carbon-dioxide cyclo-ligase | 3 H(+) + dethiobiotin(1-) + ADP + phosphate ⇌ 7,8-diaminononanoate cation + CO(2) + ATP | intracellular | 6.3.3.3 | FTA_1348 | -
6-Carboxyhexanoyl-CoA:L-alanine C-carboxyhexanoyltransferase (decarboxylating) | H(+) + L-alanine zwitterion + pimeloyl-CoA(5-) ⇌ 8-amino-7-oxononanoic acid zwitterion + CoA + CO(2) | intracellular | 2.3.1.47 | FTA_1346 | -
S-Adenosyl-L-methionine:8-amino-7-oxononanoate aminotransferase | 8-amino-7-oxononanoic acid zwitterion + S-adenosyl-L-methionine ⇌ 7,8-diaminononanoate cation + S-adenosyl-4-methylthio-2-oxobutanoate | intracellular | 2.6.1.62 | FTA_1344 | -
RXN-11484.c | 8-amino-7-oxononanoic acid zwitterion + CO(2) + holo-[acyl-carrier protein] ⇌ Pimelyl-[acyl-carrier protein] + L-alanine zwitterion | intracellular | 2.3.1.47 | FTA_1346 | -
glutaryl-[acp]-methyl-ester:malonyl-[acyl-carrier protein] C-acyltransferase (decarboxylating) | CO(2) + holo-[acyl-carrier protein] + 3-Ketopimeloyl-[acp] methyl ester ⇌ carboxyacetyl-[acyl-carrier protein] + Glutaryl-[acp] methyl ester | intracellular | 2.3.1.179, 2.3.1.41 | FTA_1200 | -
glutaryl-[acp]-methyl-ester:NADP+ oxidoreductase | H(+) + NADPH + Enoylglutaryl-[acp] methyl ester ⇌ NADP(+) + Glutaryl-[acp] methyl ester | intracellular | 1.3.1.10 | FTA_1529 | -
3-hydroxyglutaryl-[acp]-methyl-ester:NADP+ oxidoreductase | H(+) + NADPH + 3-Ketoglutaryl-[acp] methyl ester ⇌ NADP(+) + 3-Hydroxyglutaryl-[acp] methyl ester | intracellular | 1.1.1.100 | FTA_1202 | -
3-hydroxyglutaryl-[acp]-methyl-ester hydro-lyase | H2O + Enoylglutaryl-[acp] methyl ester ⇌ 3-Hydroxyglutaryl-[acp] methyl ester | intracellular | 4.2.1.59 | FTA_0571 | -
3-hydroxypimeloyl-[acp]-methyl-ester:NADP+ oxidoreductase | H(+) + NADPH + 3-Ketopimeloyl-[acp] methyl ester ⇌ NADP(+) + 3-Hydroxypimeloyl-[acp] methyl ester | intracellular | 1.1.1.100 | FTA_1202 | -
3-hydroxypimeloyl-[acp]-methyl-ester hydro-lyase | H2O + Enoylpimeloyl-[acp] methyl ester ⇌ 3-Hydroxypimeloyl-[acp] methyl ester | intracellular | 4.2.1.59 | FTA_0571 | -
pimelyl-[acyl-carrier protein]-methyl-ester:NADP+ oxidoreductase | H(+) + NADPH + Enoylpimeloyl-[acp] methyl ester ⇌ Pimelyl-[acyl-carrier protein] methyl ester + NADP(+) | intracellular | 1.3.1.10 | FTA_1529 | -
S-adenosyl-L-methionine:malonyl-CoA O-methyltransferase | H(+) + S-adenosyl-L-homocysteine + Malonyl-[acp] methyl ester ⇌ S-adenosyl-L-methionine + carboxyacetyl-[acyl-carrier protein] | intracellular | 2.1.1.197 | FTA_1347 | -
dethiobiotin:sulfur sulfurtransferase | 2 H(+) + dethiobiotin(1-) + 2 S-adenosyl-L-methionine + 2 e(-) + a sulfur acceptor ⇌ biotin + 2 5'-deoxyadenosine + 2 L-methionine zwitterion | intracellular | 2.8.1.6 | FTA_1345 | -
malonyl-[acyl-carrier protein]-methyl-ester:malonyl-[acyl-carrier protein] C-acyltransferase | CO(2) + holo-[acyl-carrier protein] + 3-Ketoglutaryl-[acp] methyl ester ⇌ carboxyacetyl-[acyl-carrier protein] + Malonyl-[acp] methyl ester | intracellular | 2.3.1.179, 2.3.1.41 | FTA_1200 | -

Genes: FTA_1349, FTA_1671, FTA_1345, FTA_1348, FTA_1344, FTA_1346, FTA_1347, FTA_1202, FTA_0571, FTA_1529, FTA_1200